Purine metabolism in Coxiella burnetii (strain Dugway 5J108-111)
Subsystem of Path2Models BMID000000141532, a genome-scale metabolic model of Coxiella burnetii (strain Dugway 5J108-111). It holds 83 reactions and 98 genes.
The model assigns no subsystems; reactions are grouped by the KEGG pathway of their KEGG reaction, so a group may be only a fragment of its pathway. Arrows are two-way because the pipeline did not curate directions.

1. ATP:pyruvate 2-O-phosphotransferase, EC 2.7.1.40
   pyruvate + ATP <=> H(+) + ADP + phosphoenolpyruvate  (intracellular)
   Genes: CBUD_0227 or CBUD_1342 or MetaCyc_GJTP_244_MONOMER

2. GTP:pyruvate 2-O-phosphotransferase, EC 2.7.1.40
   H(+) + pyruvate + GTP <=> H(+) + GDP(2-) + phosphoenolpyruvate  (intracellular)
   Genes: CBUD_0227 or CBUD_1342

3. 2'-Deoxyguanosine 5'-diphosphate:oxidized-thioredoxin 2'-oxidoreductase, EC 1.17.4.1
   thioredoxin + GDP(2-) <=> thioredoxin disulfide + H2O + dGDP  (intracellular)
   Genes: CBUD_0435 or CBUD_0436

4. ATP:dGMP phosphotransferase, EC 2.7.4.12, 2.7.4.8
   dGDP + ADP <=> ATP + dGMP(2-)  (intracellular)
   Genes: CBUD_1780

5. 2'-Deoxyguanosine 5'-monophosphate phosphohydrolase, EC 3.1.3.2, 3.1.3.31, 3.1.3.5, 3.1.3.6, 3.6.1.11
   H2O + dGMP(2-) <=> 2'-deoxyguanosine + phosphate  (intracellular)
   Genes: CBUD_0329 or CBUD_1318

6. ATP:deoxyguanosine 5'-phosphotransferase, EC 2.7.1.113, 2.7.1.74
   H(+) + dGMP(2-) + ADP <=> ATP + 2'-deoxyguanosine  (intracellular)
   Genes: CBUD_0329 or CBUD_1318

7. Deoxyguanosine:orthophosphate ribosyltransferase, EC 2.4.2.1, 2.4.2.4
   guanine + 2-deoxy-alpha-D-ribose 1-phosphate(2-) <=> 2'-deoxyguanosine + phosphate  (intracellular)
   Genes: MetaCyc_GJTP_794_MONOMER

8. 2'-Deoxyguanosine 5'-triphosphate diphosphohydrolase, EC 3.5.4.25, 3.6.1.-, 3.6.1.19, 3.6.1.23, 3.6.1.55, 3.6.1.56
   H2O + dGTP(3-) <=> H(+) + diphosphate(3-) + dGMP(2-)  (intracellular)
   Genes: CBUD_2059

9. 5-phosphoribosylamine:diphosphate phospho-alpha-D-ribosyltransferase (glutamate-amidating), EC 2.4.2.14
   H2O + L-glutamine zwitterion + 5-phosphoribosyl diphosphate <=> diphosphate(3-) + 5-phosphonato-D-ribosylaminium(1-) + L-glutamate  (intracellular)
   Genes: CBUD_0961 or MetaCyc_GJTP_1020_MONOMER

10. Xanthosine-5'-phosphate:L-glutamine amido-ligase (AMP-forming), EC 6.3.4.1, 6.3.5.2
   H2O + 5'-xanthylate(2-) + ATP + L-glutamine zwitterion <=> 2 H(+) + diphosphate(3-) + GMP(3-) + AMP + L-glutamate  (intracellular)
   Genes: CBUD_0817 or CBUD_1430 or MetaCyc_GJTP_873_MONOMER or MetaCyc_GJTP_1515_MONOMER

11. 5'-Phosphoribosylformylglycinamide:L-glutamine amido-ligase (ADP-forming), EC 6.3.5.3
   H2O + ATP + L-glutamine zwitterion + N(2)-formyl-N(1)-(5-phospho-D-ribosyl)glycinamide(2-) <=> H(+) + 2-(Formamido)-N1-(5-prime-phosphoribosyl)acetamidine + ADP + L-glutamate + phosphate  (intracellular)
   Genes: CBUD_0643 or MetaCyc_GJTP_685_MONOMER

12. 2-(Formamido)-N1-(5-phosphoribosyl)acetamidine cyclo-ligase (ADP-forming), EC 6.3.3.1
   H(+) + ATP + 2-(Formamido)-N1-(5-prime-phosphoribosyl)acetamidine <=> H(+) + 5-amino-1-(5-phosphonato-D-ribosyl)imidazol-3-ium + ADP + phosphate  (intracellular)
   Genes: CBUD_0265 or MetaCyc_GJTP_288_MONOMER

13. 1-(5-phospho-D-ribosyl)-5-amino-4-imidazolecarboxylate carboxy-lyase, EC 4.1.1.21
   2 H(+) + 5-amino-1-(5-phosphonato-D-ribosyl)imidazole-4-carboxylate <=> CO(2) + 5-amino-1-(5-phosphonato-D-ribosyl)imidazol-3-ium  (intracellular)
   Genes: MetaCyc_GJTP_2209_MONOMER

14. 5-amino-1-(5-phospho-D-ribosyl)imidazole:carbon-dioxide ligase (ADP-forming), EC 6.3.4.18
   2 H(+) + 5-carboxylatoamino-1-(5-O-phosphonato-D-ribosyl)imidazole(3-) + ADP + phosphate <=> ATP + 5-amino-1-(5-phosphonato-D-ribosyl)imidazol-3-ium + bicarbonate  (intracellular)

15. Xanthosine-5'-phosphate:ammonia ligase (AMP-forming), EC 6.3.4.1, 6.3.5.2
   2 H(+) + diphosphate(3-) + GMP(3-) + AMP <=> NH4(+) + 5'-xanthylate(2-) + ATP  (intracellular)
   Genes: CBUD_0817 or CBUD_1430 or MetaCyc_GJTP_1515_MONOMER

16. Guanine aminohydrolase, EC 3.5.4.3
   H(+) + H2O + guanine <=> NH4(+) + 9H-xanthine  (intracellular)
   Genes: MetaCyc_GJTP_1752_MONOMER

17. Adenosine aminohydrolase, EC 3.5.4.4
   H(+) + H2O + adenosine <=> NH4(+) + inosine  (intracellular)

18. Inosine 5'-monophosphate phosphohydrolase, EC 3.1.3.1, 3.1.3.31, 3.1.3.5
   inosine + phosphate <=> IMP(2-) + H2O  (intracellular)
   Genes: CBUD_0329 or CBUD_1318 or MetaCyc_GJTP_1401_MONOMER

19. IMP:L-aspartate ligase (GDP-forming), EC 6.3.4.4
   H(+) + IMP(2-) + L-aspartate(1-) + GTP <=> 2 H(+) + GDP(2-) + N(6)-(1,2-dicarboxylatoethyl)-AMP(4-) + phosphate  (intracellular)
   Genes: CBUD_1049 or MetaCyc_GJTP_1111_MONOMER

20. N6-(1,2-dicarboxyethyl)AMP AMP-lyase (fumarate-forming), EC 4.3.2.2
   AMP + fumarate(2-) <=> N(6)-(1,2-dicarboxylatoethyl)-AMP(4-)  (intracellular)
   Genes: CBUD_0889 or MetaCyc_GJTP_948_MONOMER

21. ATP:GMP phosphotransferase, EC 2.7.4.8
   H(+) + GMP(3-) + ATP <=> GDP(2-) + ADP  (intracellular)
   Genes: CBUD_1780 or MetaCyc_GJTP_1876_MONOMER

22. guanosine-3',5'-bis(diphosphate) 3'-diphosphohydrolase, EC 3.1.7.2
   H(+) + guanosine 3',5'-bis(diphosphate) + H2O <=> diphosphate(3-) + GDP(2-)  (intracellular)
   Genes: CBUD_1778 or MetaCyc_GJTP_1874_MONOMER

23. polyribonucleotide:phosphate guanylyltransferase, EC 2.7.7.8
   A 3'-phosphopolynucleotide + phosphate <=> GDP(2-) + A 3'-phosphopolynucleotide  (intracellular)
   Genes: CBUD_0917

24. polyribonucleotide:phosphate adenylyltransferase, EC 2.7.7.8
   A 3'-phosphopolynucleotide + phosphate <=> A 3'-phosphopolynucleotide + ADP  (intracellular)
   Genes: CBUD_0917

25. ATP:polynucleotide adenylyltransferase, EC 2.7.7.19, 2.7.7.48, 2.7.7.6
   ATP + A 3'-phosphopolynucleotide <=> diphosphate(3-) + A 3'-phosphopolynucleotide  (intracellular)
   Genes: CBUD_1779 or CBUD_1829 or CBUD_1860 or CBUD_1862

26. GTP:RNA guanylyltransferase (DNA-directed), EC 2.7.7.48, 2.7.7.6
   A 3'-phosphopolynucleotide + GTP <=> diphosphate(3-) + A 3'-phosphopolynucleotide  (intracellular)
   Genes: CBUD_1779 or CBUD_1829 or CBUD_1860 or CBUD_1862

27. Deoxyadenosine 5'-triphosphate:DNA deoxynucleotidyltransferase (DNA-directed), EC 2.7.7.7
   diphosphate(3-) + DNA <=> dATP + DNA  (intracellular)
   Genes: CBUD_0002 or CBUD_0021 or CBUD_0669 or CBUD_1426 or CBUD_1508 or CBUD_1576 or CBUD_1761

28. ATP:dADP phosphotransferase, EC 2.7.4.6
   ATP + dADP <=> dATP + ADP  (intracellular)
   Genes: CBUD_1342 or CBUD_0227 or MetaCyc_GJTP_1425_MONOMER

29. dATP:pyruvate 2-O-phosphotransferase, EC 2.7.1.40
   pyruvate + dATP <=> H(+) + dADP + phosphoenolpyruvate  (intracellular)
   Genes: CBUD_0227 or CBUD_1342

30. 2'-Deoxyadenosine 5'-diphosphate:oxidized-thioredoxin 2'-oxidoreductase, EC 1.17.4.1
   thioredoxin + ADP <=> thioredoxin disulfide + H2O + dADP  (intracellular)
   Genes: CBUD_0435 or CBUD_0436 or MetaCyc_GJTP_468_MONOMER or MetaCyc_GJTP_469_MONOMER

31. ATP:dAMP phosphotransferase, EC 2.7.4.11, 2.7.4.3
   dADP + ADP <=> ATP + dAMP  (intracellular)
   Genes: CBUD_1620

32. 2'-Deoxyadenosine 5'-monophosphate phosphohydrolase, EC 3.1.3.5
   H2O + dAMP <=> 2'-deoxyadenosine + phosphate  (intracellular)
   Genes: CBUD_0329 or CBUD_1318

33. ATP:deoxyadenosine 5'-phosphotransferase, EC 2.7.1.74, 2.7.1.76
   H(+) + dAMP + ADP <=> ATP + 2'-deoxyadenosine  (intracellular)
   Genes: CBUD_0329 or CBUD_1318

34. Deoxyadenosine:orthophosphate ribosyltransferase, EC 2.4.2.1, 2.4.2.4
   adenine + 2-deoxy-alpha-D-ribose 1-phosphate(2-) <=> 2'-deoxyadenosine + phosphate  (intracellular)
   Genes: MetaCyc_GJTP_143_MONOMER

35. Deoxyadenosine aminohydrolase, EC 3.5.4.17, 3.5.4.4
   H(+) + H2O + 2'-deoxyadenosine <=> NH4(+) + 2'-deoxyinosine  (intracellular)

36. Deoxyinosine:orthophosphate ribosyltransferase, EC 2.4.2.1, 2.4.2.4
   hypoxanthine + 2-deoxy-alpha-D-ribose 1-phosphate(2-) <=> phosphate + 2'-deoxyinosine  (intracellular)
   Genes: MetaCyc_GJTP_794_MONOMER

37. dGTP:pyruvate 2-O-phosphotransferase, EC 2.7.1.40
   pyruvate + dGTP(3-) <=> H(+) + dGDP + phosphoenolpyruvate  (intracellular)
   Genes: CBUD_0227 or CBUD_1342

38. ATP:dGDP phosphotransferase, EC 2.7.4.6
   H(+) + ATP + dGDP <=> dGTP(3-) + ADP  (intracellular)
   Genes: CBUD_1342 or CBUD_0227 or MetaCyc_GJTP_1425_MONOMER

39. Deoxyguanosine 5'-triphosphate:DNA deoxynucleotidyltransferase (DNA-directed), EC 2.7.7.7
   diphosphate(3-) + DNA <=> dGTP(3-) + DNA  (intracellular)
   Genes: CBUD_0002 or CBUD_0021 or CBUD_0669 or CBUD_1426 or CBUD_1508 or CBUD_1576 or CBUD_1761

40. IMP:diphosphate phospho-D-ribosyltransferase, EC 2.4.2.8
   hypoxanthine + 5-phosphoribosyl diphosphate <=> diphosphate(3-) + IMP(2-)  (intracellular)
   Genes: CBUD_1176 or MetaCyc_GJTP_1244_MONOMER

41. IMP:NAD+ oxidoreductase, EC 1.1.1.205
   H(+) + NADH(2-) + 5'-xanthylate(2-) <=> IMP(2-) + H2O + NAD(+)  (intracellular)
   Genes: CBUD_1431 or MetaCyc_GJTP_1516_MONOMER

42. Inosine 5'-triphosphate pyrophosphohydrolase, EC 3.6.1.-, 3.6.1.19, 3.6.1.8
   H2O + ITP(3-) <=> H(+) + diphosphate(3-) + IMP(2-)  (intracellular)
   Genes: CBUD_2059

43. IMP 1,2-hydrolase (decyclizing), EC 2.1.2.3, 3.5.4.10
   IMP(2-) + H2O <=> 5-formamido-1-(5-phospho-D-ribosyl)imidazole-4-carboxamide(2-)  (intracellular)
   Genes: CBUD_1743 or MetaCyc_GJTP_1839_MONOMER

44. 10-Formyltetrahydrofolate:5'-phosphoribosyl-5-amino-4-imidazolecarboxamide formyltransferase, EC 2.1.2.3
   10-formyltetrahydrofolate(2-) + 5-amino-1-(5-phospho-D-ribosyl)imidazole-4-carboxamide(2-) <=> 5-formamido-1-(5-phospho-D-ribosyl)imidazole-4-carboxamide(2-) + (6S)-5,6,7,8-tetrahydrofolate  (intracellular)
   Genes: CBUD_1743 or CBUD_0264 or MetaCyc_GJTP_1839_MONOMER

45. 5-formaminoimidazole-4-carboxamide-1-beta-D-ribofuranosyl 5'-monophosphate synthetase, EC 6.3.4.-
   ATP + 5-amino-1-(5-phospho-D-ribosyl)imidazole-4-carboxamide(2-) + formate <=> 5-formamido-1-(5-phospho-D-ribosyl)imidazole-4-carboxamide(2-) + ADP + phosphate  (intracellular)
   Genes: CBUD_1743

46. 10-Formyltetrahydrofolate:5'-phosphoribosylglycinamide formyltransferase, EC 2.1.2.2
   H(+) + N(2)-formyl-N(1)-(5-phospho-D-ribosyl)glycinamide(2-) + (6S)-5,6,7,8-tetrahydrofolate <=> 10-formyltetrahydrofolate(2-) + N(1)-(5-phospho-D-ribosyl)glycinamide(1-)  (intracellular)
   Genes: CBUD_0264 or CBUD_1743 or MetaCyc_GJTP_287_MONOMER

47. 5-Phospho-D-ribosylamine:glycine ligase (ADP-forming), EC 6.3.4.13
   H(+) + N(1)-(5-phospho-D-ribosyl)glycinamide(1-) + ADP + phosphate <=> glycine + ATP + 5-phosphonato-D-ribosylaminium(1-)  (intracellular)
   Genes: CBUD_1753 or MetaCyc_GJTP_1849_MONOMER

48. 5'-Inosinate phosphoribohydrolase, EC 3.2.2.12
   hypoxanthine + D-ribose 5-phosphate <=> IMP(2-) + H2O  (intracellular)
   Genes: CBUD_1176

49. XMP:pyrophosphate phosphoribosyltransferase, EC 2.4.2.22, 2.4.2.8
   9H-xanthine + 5-phosphoribosyl diphosphate <=> diphosphate(3-) + 5'-xanthylate(2-)  (intracellular)
   Genes: CBUD_1176

50. GMP:diphosphate 5-phospho-alpha-D-ribosyltransferase, EC 2.4.2.22, 2.4.2.7, 2.4.2.8
   guanine + 5-phosphoribosyl diphosphate <=> diphosphate(3-) + GMP(3-)  (intracellular)
   Genes: CBUD_1176 or MetaCyc_GJTP_1244_MONOMER

51. Guanosine 5'-monophosphate phosphohydrolase, EC 3.1.3.1, 3.1.3.2, 3.1.3.25, 3.1.3.31, 3.1.3.5, 3.1.3.6, 3.6.1.11
   guanosine + phosphate <=> GMP(3-) + H2O  (intracellular)
   Genes: CBUD_0329 or CBUD_1318 or MetaCyc_GJTP_1401_MONOMER

52. Guanosine 3',5'-cyclic phosphate 5'-nucleotidohydrolase, EC 3.1.4.17, 3.1.4.35
   H2O + 3',5'-cyclic GMP(1-) <=> H(+) + GMP(3-)  (intracellular)
   Genes: CBUD_1625

53. GTP diphosphohydrolase (diphosphate-forming), EC 3.5.4.25, 3.6.1.19, 3.6.1.55, 3.6.1.8, 3.6.1.9
   H2O + GTP <=> H(+) + diphosphate(3-) + GMP(3-)  (intracellular)
   Genes: CBUD_2059

54. ATP:sulfate adenylyltransferase, EC 2.7.7.4
   H(+) + ATP + sulfate <=> diphosphate(3-) + adenosine 5'-phosphosulfate  (intracellular)
   Genes: CBUD_0714 or MetaCyc_GJTP_758_MONOMER

55. ATP:adenylylsulfate 3'-phosphotransferase, EC 2.7.1.25
   H(+) + 3'-phosphoadenosine-5'-phosphosulfate + ADP <=> adenosine 5'-phosphosulfate + ATP  (intracellular)
   Genes: CBUD_0715 or CBUD_1466 or MetaCyc_GJTP_758_MONOMER

56. XTP pyrophosphohydrolase, EC 3.6.1.-, 3.6.1.19
   H(+) + diphosphate(3-) + 5'-xanthylate(2-) <=> XTP(3-) + H2O  (intracellular)
   Genes: CBUD_2059

57. 2'-Deoxyinosine-5'-triphosphate pyrophosphohydrolase, EC 3.6.1.-, 3.6.1.19
   dITP + H2O <=> H(+) + diphosphate(3-) + dIMP  (intracellular)
   Genes: CBUD_2059

58. AMP:diphosphate phospho-D-ribosyltransferase, EC 2.4.2.7, 2.4.2.8
   adenine + 5-phosphoribosyl diphosphate <=> diphosphate(3-) + AMP  (intracellular)

59. Xanthosine 5'-phosphate phosphohydrolase, EC 3.1.3.5
   H2O + 5'-xanthylate(2-) <=> xanthosine + phosphate  (intracellular)
   Genes: CBUD_0329 or CBUD_1318 or MetaCyc_GJTP_1401_MONOMER

60. Xanthosine:orthophosphate ribosyltransferase, EC 2.4.2.-, 2.4.2.1
   9H-xanthine + alpha-D-ribose 1-phosphate(2-) <=> xanthosine + phosphate  (intracellular)
   Genes: CBUD_0139 or MetaCyc_GJTP_143_MONOMER

61. ATP:GDP phosphotransferase, EC 2.7.4.6, 2.7.4.8
   H(+) + GTP + ADP <=> ATP + GDP(2-)  (intracellular)
   Genes: CBUD_1342 or CBUD_0227

62. GTP phosphohydrolase, EC 3.6.1.15, 3.6.1.3, 3.6.1.5, 3.6.5.-, 3.6.5.1, 3.6.5.2, 3.6.5.3, 3.6.5.4, 3.6.5.5, 3.6.5.6, 3.6.5.n1
   H(+) + H2O + GTP <=> H(+) + GDP(2-) + phosphate  (intracellular)
   Genes: MetaCyc_GJTP_1777_MONOMER

63. inosine:phosphate alpha-D-ribosyltransferase, EC 2.4.2.1, 2.4.2.15, 2.4.2.44
   hypoxanthine + alpha-D-ribose 1-phosphate(2-) <=> inosine + phosphate  (intracellular)

64. ATP:D-ribose-5-phosphate diphosphotransferase, EC 2.7.6.1
   H(+) + AMP + 5-phosphoribosyl diphosphate <=> ATP + D-ribose 5-phosphate  (intracellular)
   Genes: CBUD_0060 or MetaCyc_GJTP_61_MONOMER

65. D-Ribose 1,5-phosphomutase, EC 5.4.2.2, 5.4.2.7
   alpha-D-ribose 1-phosphate(2-) <=> D-ribose 5-phosphate  (intracellular)
   Genes: CBUD_1786

66. ADP-ribose ribophosphohydrolase, EC 3.6.1.-, 3.6.1.13, 3.6.1.21, 3.6.1.53
   H2O + ADP-D-ribose <=> 2 H(+) + AMP + D-ribose 5-phosphate  (intracellular)
   Genes: CBUD_1467

67. 1-(5'-Phosphoribosyl)-5-amino-4-(N-succinocarboxamide)-imidazole AMP-lyase, EC 4.3.2.2
   (2S)-2-[5-amino-1-(5-O-phosphonato-beta-D-ribosyl)imidazole-4-carboxamido]succinate <=> 5-amino-1-(5-phospho-D-ribosyl)imidazole-4-carboxamide(2-) + fumarate(2-)  (intracellular)
   Genes: CBUD_0889 or MetaCyc_GJTP_948_MONOMER

68. 1-(5-Phosphoribosyl)-5-amino-4-carboxyimidazole:L-aspartate ligase (ADP-forming), EC 6.3.2.6
   H(+) + (2S)-2-[5-amino-1-(5-O-phosphonato-beta-D-ribosyl)imidazole-4-carboxamido]succinate + ADP + phosphate <=> ATP + L-aspartate(1-) + 5-amino-1-(5-phosphonato-D-ribosyl)imidazole-4-carboxylate  (intracellular)
   Genes: CBUD_1304 or MetaCyc_GJTP_1388_MONOMER

69. 5-carboxyamino-1-(5-phospho-D-ribosyl)imidazole carboxymutase, EC 5.4.99.18
   5-amino-1-(5-phosphonato-D-ribosyl)imidazole-4-carboxylate <=> 5-carboxylatoamino-1-(5-O-phosphonato-D-ribosyl)imidazole(3-)  (intracellular)
   Genes: CBUD_2102 or MetaCyc_GJTP_2209_MONOMER

70. adenosine 3',5'-phosphate 5'-nucleotidohydrolase, EC 3.1.4.17, 3.1.4.53
   H2O + 3',5'-cyclic AMP(1-) <=> H(+) + AMP  (intracellular)
   Genes: CBUD_1625

71. ATP:ADP phosphatransferase, EC 2.4.2.12, 2.7.4.6, 3.6.4.10
   ATP + ADP <=> ATP + ADP  (intracellular)
   Genes: CBUD_1342 or CBUD_0227

72. ATP:AMP phosphotransferase, EC 2.7.4.3
   AMP + ATP <=> 2 ADP  (intracellular)
   Genes: CBUD_1620 or MetaCyc_GJTP_1714_MONOMER

73. ATP:IDP phosphotransferase, EC 2.7.4.6
   H(+) + ATP + IDP <=> ITP(3-) + ADP  (intracellular)
   Genes: CBUD_1342

74. P1,P4-bis(5'-adenosyl)-tetraphosphate nucleotidebisphosphohydrolase, EC 3.6.1.41
   2 H(+) + 2 ADP <=> P(1),P(4)-bis(5'-adenosyl) tetraphosphate(4-) + H2O  (intracellular)
   Genes: CBUD_2085 or MetaCyc_GJTP_1682_MONOMER or MetaCyc_GJTP_2193_MONOMER

75. ATP:dIDP phosphotransferase, EC 2.7.4.6
   dIDP + ATP <=> dITP + ADP  (intracellular)
   Genes: CBUD_1342

76. ATP:adenosine 5'-phosphotransferase, EC 2.7.1.20, 2.7.1.74
   H(+) + AMP + ADP <=> adenosine + ATP  (intracellular)
   Genes: CBUD_0329 or CBUD_1318

77. Adenosine 5'-monophosphate phosphohydrolase, EC 3.1.3.1, 3.1.3.2, 3.1.3.31, 3.1.3.5, 3.1.3.6, 3.6.1.11, 3.6.1.5, 3.6.1.9
   adenosine + phosphate <=> AMP + H2O  (intracellular)
   Genes: CBUD_0329 or CBUD_1318 or MetaCyc_GJTP_1401_MONOMER

78. Adenosine:phosphate alpha-D-ribosyltransferase, EC 2.4.2.1, 2.4.2.28
   adenosine + phosphate <=> adenine + alpha-D-ribose 1-phosphate(2-)  (intracellular)
   Genes: MetaCyc_GJTP_143_MONOMER

79. guanosine:phosphate alpha-D-ribosyltransferase, EC 2.4.2.1, 2.4.2.15
   guanine + alpha-D-ribose 1-phosphate(2-) <=> guanosine + phosphate  (intracellular)

80. guanosine 3'-diphosphate 5'-triphosphate 5'-phosphohydrolase, EC 3.6.1.11, 3.6.1.40
   2 H(+) + guanosine 3',5'-bis(diphosphate) + phosphate <=> H(+) + guanosine 3'-diphosphate 5'-triphosphate + H2O  (intracellular)

81. ATP:GTP 3'-diphosphotransferase, EC 2.7.6.5
   H(+) + AMP + guanosine 3'-diphosphate 5'-triphosphate <=> ATP + GTP  (intracellular)
   Genes: CBUD_1462 or MetaCyc_GJTP_1546_MONOMER or MetaCyc_GJTP_1874_MONOMER

82. ATP phosphohydrolase, EC 3.6.3.6
   H2O + ATP <=> H(+) + ADP + phosphate  (intracellular)
   Genes: MetaCyc_GJTP_2351_MONOMER or MetaCyc_GJTP_2326_MONOMER or MetaCyc_GJTP_111_MONOMER or MetaCyc_GJTP_185_MONOMER or MetaCyc_GJTP_198_MONOMER or MetaCyc_GJTP_261_MONOMER or MetaCyc_GJTP_326_MONOMER or MetaCyc_GJTP_387_MONOMER or MetaCyc_GJTP_438_MONOMER or MetaCyc_GJTP_510_MONOMER or MetaCyc_GJTP_531_MONOMER or MetaCyc_GJTP_874_MONOMER or MetaCyc_GJTP_1077_MONOMER or MetaCyc_GJTP_1087_MONOMER or MetaCyc_GJTP_1258_MONOMER or MetaCyc_GJTP_1402_MONOMER or MetaCyc_GJTP_1458_MONOMER or MetaCyc_GJTP_1460_MONOMER or MetaCyc_GJTP_1589_MONOMER or MetaCyc_GJTP_2229_MONOMER

83. P1,P3-bis(5'-adenosyl)-triphosphate adenylohydrolase, EC 3.6.1.29
   H2O + P(1),P(3)-bis(5'-adenosyl) triphosphate(4-) <=> 2 H(+) + AMP + ADP  (intracellular)
   Genes: MetaCyc_GJTP_1554_MONOMER

Genes: CBUD_0227, CBUD_1342, MetaCyc_GJTP_244_MONOMER, CBUD_0060, MetaCyc_GJTP_61_MONOMER, CBUD_1786, CBUD_0435, CBUD_0436, CBUD_0961, MetaCyc_GJTP_1020_MONOMER, CBUD_1753, MetaCyc_GJTP_1849_MONOMER, CBUD_0264, CBUD_1743, MetaCyc_GJTP_287_MONOMER, CBUD_0265, MetaCyc_GJTP_288_MONOMER, MetaCyc_GJTP_1839_MONOMER, CBUD_0889, MetaCyc_GJTP_948_MONOMER, CBUD_1304, MetaCyc_GJTP_1388_MONOMER, CBUD_0917, CBUD_1625, CBUD_1779, CBUD_1829, CBUD_1860, CBUD_1862, CBUD_0002, CBUD_0021, CBUD_0669, CBUD_1426, CBUD_1508, CBUD_1576, CBUD_1761, MetaCyc_GJTP_1425_MONOMER, MetaCyc_GJTP_468_MONOMER, MetaCyc_GJTP_469_MONOMER, CBUD_1620, MetaCyc_GJTP_1714_MONOMER, CBUD_1049, MetaCyc_GJTP_1111_MONOMER, CBUD_0329, CBUD_1318, MetaCyc_GJTP_1401_MONOMER, CBUD_1431, MetaCyc_GJTP_1516_MONOMER, CBUD_0817, CBUD_1430, MetaCyc_GJTP_1515_MONOMER, MetaCyc_GJTP_873_MONOMER, CBUD_1176, MetaCyc_GJTP_1244_MONOMER, CBUD_1780, MetaCyc_GJTP_1876_MONOMER, CBUD_1778, MetaCyc_GJTP_1874_MONOMER, CBUD_1462, MetaCyc_GJTP_1546_MONOMER, CBUD_2085, MetaCyc_GJTP_1682_MONOMER, MetaCyc_GJTP_2193_MONOMER, CBUD_0714, MetaCyc_GJTP_758_MONOMER, CBUD_0643, MetaCyc_GJTP_685_MONOMER, CBUD_2059, CBUD_0139, MetaCyc_GJTP_143_MONOMER, CBUD_1467, CBUD_2102, MetaCyc_GJTP_2209_MONOMER, CBUD_0715, CBUD_1466, MetaCyc_GJTP_794_MONOMER, MetaCyc_GJTP_1752_MONOMER, MetaCyc_GJTP_2351_MONOMER, MetaCyc_GJTP_2326_MONOMER, MetaCyc_GJTP_111_MONOMER, MetaCyc_GJTP_185_MONOMER, MetaCyc_GJTP_198_MONOMER, MetaCyc_GJTP_261_MONOMER, MetaCyc_GJTP_326_MONOMER, MetaCyc_GJTP_387_MONOMER, MetaCyc_GJTP_438_MONOMER, MetaCyc_GJTP_510_MONOMER, MetaCyc_GJTP_531_MONOMER, MetaCyc_GJTP_874_MONOMER, MetaCyc_GJTP_1077_MONOMER, MetaCyc_GJTP_1087_MONOMER, MetaCyc_GJTP_1258_MONOMER, MetaCyc_GJTP_1402_MONOMER, MetaCyc_GJTP_1458_MONOMER, MetaCyc_GJTP_1460_MONOMER, MetaCyc_GJTP_1589_MONOMER, MetaCyc_GJTP_2229_MONOMER, MetaCyc_GJTP_1777_MONOMER, MetaCyc_GJTP_1554_MONOMER